Cardiolipin Biosynthesis CL(a-13:0/a-13:0/i-14:0/18:2(9Z,11Z)) (SMP0043787, PW044691)

Organism: Homo sapiens
Category: Disease

Summary
Cardiolipin (CL) is an important component of the inner mitochondrial membrane where it constitutes about 20% of the total lipid composition. It is essential for the optimal function of numerous enzymes that are involved in mitochondrial energy metabolism. (Wikipedia) Cardiolipin biosynthesis occurs mainly in the mitochondria, but there also exists an alternative synthesis route for CDP-diacylglycerol that takes place in the endoplasmic reticulum. This second route may supplement this pathway. All membrane-localized enzymes are coloured dark green in the image. First, dihydroxyacetone phosphate (or glycerone phosphate) from glycolysis is used by the cytosolic enzyme glycerol-3-phosphate dehydrogenase [NAD(+)] to synthesize sn-glycerol 3-phosphate. Second, the mitochondrial outer membrane enzyme glycerol-3-phosphate acyltransferase esterifies an acyl-group to the sn-1 position of sn-glycerol 3-phosphate to form 1-acyl-sn-glycerol 3-phosphate (lysophosphatidic acid or LPA). Third, the enzyme 1-acyl-sn-glycerol-3-phosphate acyltransferase converts LPA into phosphatidic acid (PA or 1,2-diacyl-sn-glycerol 3-phosphate) by esterifying an acyl-group to the sn-2 position of the glycerol backbone. PA is then transferred to the inner mitochondrial membrane to continue cardiolipin synthesis. Fourth, magnesium-dependent phosphatidate cytidylyltransferase catalyzes the conversion of PA into CDP-diacylglycerol. Fifth, CDP-diacylglycerol--glycerol-3-phosphate 3-phosphatidyltransferase synthesizes phosphatidylglycerophosphate (PGP). Sixth, phosphatidylglycerophosphatase and protein-tyrosine phosphatase dephosphorylates PGP to form phosphatidylglycerol (PG). Last, cardiolipin synthase catalyzes the synthesis of cardiolipin by transferring a phosphatidyl group from a second CDP-diacylglycerol to PG. It requires a divalent metal cation cofactor. Newly synthesized cardiolipins undergo remodeling, a process carried out by the enzyme tafazzin. A mutated tafazzin gene disrupts this post-synthetic remodeling and causes Barth syndrome (BTHS), an X-linked human disease (PMID: 16973164). BTHS patients seem to lack acyl specificity and consequently, many potential cardiolipin species can exist (PMID: 16226238).

Proteins
Phosphatidate cytidylyltransferase 2 (CDS2, O95674); Cardiolipin synthase (CRLS1, Q9UJA2); CDP-diacylglycerol--glycerol-3-phosphate 3-phosphatidyltransferase, mitochondrial (PGS1, Q32NB8); Glycerol-3-phosphate acyltransferase 1, mitochondrial (GPAM, Q9HCL2); Glycerol-3-phosphate dehydrogenase [NAD(+)], cytoplasmic (GPD1, P21695); Phosphatidylglycerophosphatase and protein-tyrosine phosphatase 1 (PTPMT1, Q8WUK0); 1-acyl-sn-glycerol-3-phosphate acyltransferase epsilon (AGPAT5, Q9NUQ2)

Metabolites
Anteisotridecanoyl-CoA; CDP-DG(a-13:0/a-13:0); CDP-DG(i-14:0/18:2(9Z,11Z)); CL(a-13:0/a-13:0/i-14:0/18:2(9Z,11Z)); Coenzyme A; Cytidine monophosphate; Cytidine triphosphate; Dihydroxyacetone phosphate; Glycerol 3-phosphate; Hydrogen Ion; LPA(a-13:0/0:0); NAD; NADH; PA(a-13:0/a-13:0); PG(a-13:0/a-13:0); PGP(a-13:0/a-13:0); Phosphate; Pyrophosphate; Water

Reactions and transport
1. NADH + Dihydroxyacetone phosphate + Hydrogen Ion => NAD + Glycerol 3-phosphate; catalyst: Glycerol-3-phosphate dehydrogenase [NAD(+)], cytoplasmic (GPD1)
2. Anteisotridecanoyl-CoA + Glycerol 3-phosphate => Coenzyme A + LPA(a-13:0/0:0); catalyst: Glycerol-3-phosphate acyltransferase 1, mitochondrial (GPAM)
3. Anteisotridecanoyl-CoA + LPA(a-13:0/0:0) => Coenzyme A + PA(a-13:0/a-13:0); catalyst: 1-acyl-sn-glycerol-3-phosphate acyltransferase epsilon (AGPAT5)
4. Cytidine triphosphate + PA(a-13:0/a-13:0) => CDP-DG(a-13:0/a-13:0) + Pyrophosphate; catalyst: Phosphatidate cytidylyltransferase 2 (CDS2); EC 2.7.7.41
5. CDP-DG(a-13:0/a-13:0) + Glycerol 3-phosphate => Cytidine monophosphate + PGP(a-13:0/a-13:0); catalyst: CDP-diacylglycerol--glycerol-3-phosphate 3-phosphatidyltransferase, mitochondrial (PGS1); EC 2.7.8.5
6. Water + PGP(a-13:0/a-13:0) => Phosphate + PG(a-13:0/a-13:0); catalyst: Phosphatidylglycerophosphatase and protein-tyrosine phosphatase 1 (PTPMT1)
7. CDP-DG(i-14:0/18:2(9Z,11Z)) + PG(a-13:0/a-13:0) => CL(a-13:0/a-13:0/i-14:0/18:2(9Z,11Z)) + Cytidine monophosphate; catalyst: Cardiolipin synthase (CRLS1)

Linked pathways
Glycolysis via Dihydroxyacetone phosphate

References
PMID 16678169, PMID 21173190, PMID 22409430, PMID 18238778, PMID 16460752, PMID 24549054, PMID 7772607, PMID 14702039, PMID 17974005